model_Bpertussis_diamond_auto (BioSystemsUM/merlinv4_paper): C5-Branched dibasic acid metabolism
Organism: an organism or community that the file does not name
6 reactions and 14 genes.

- (S)-2-Acetolactate + CO2 ⇌ 2 Pyruvate in the inside. (S)-2-Acetolactate + CO2 <=> 2 Pyruvate (EC 2.2.1.6), encoded by BP0467 or BP1860 or BP0773 or BP0790 or BP0860 or BP0789.
- Parapyruvate ⇌ 2 Pyruvate in the inside. Parapyruvate <=> 2 Pyruvate (EC 4.1.3.17), encoded by BP1186.
- (S)-2-Methylmalate + Succinyl-CoA ⇌ Succinate + (3S)-Citramalyl-CoA in the inside. Succinyl-CoA + (S)-2-Methylmalate <=> Succinate + (3S)-Citramalyl-CoA (EC 2.8.3.22), encoded by BP0438.
- 2-Oxobutanoate + H+ + NADH + CO2 ⇌ D-erythro-3-Methylmalate + NAD+ in the inside. 2-Oxobutanoate + CO2 + NADH + H+ <=> D-erythro-3-Methylmalate + NAD+ (EC 1.1.1.85), encoded by BP2291 or BP1483.
- L-threo-3-Methylaspartate ⇌ Ammonia + Mesaconate in the inside. L-threo-3-Methylaspartate <=> Mesaconate + Ammonia (EC 4.3.1.2), encoded by BP3177 or BP0806.
- Itaconate + ATP + CoA ⇌ ADP + Itaconyl-CoA + Orthophosphate in the inside. ATP + Itaconate + CoA <=> ADP + Orthophosphate + Itaconyl-CoA (EC 6.2.1.5), encoded by BP2541 or BP2540.